Pathway: Sulfur cycle - Allobosea sp. F3-2
KEGG pathway bof01320
Organism: Allobosea sp. F3-2 (Prokaryotes > Bacteria > Alphaproteobacteria > Allobosea)
Genes are placed on KEGG's reference pathway by orthology. The organism may not use every step.
Class: Pathway map

Assimilatory sulfate reduction, sulfate => H2S (module M00176, partly present):
Step 1: Sulfate => Adenylyl sulfate. ATP + Sulfate <=> Diphosphate + Adenylyl sulfate (R00529, EC 2.7.7.4). Catalysed by sulfate adenylyltransferase subunit 1: FQV39_07730; sulfate adenylyltransferase subunit 2: cysD (FQV39_07735).
Step 2: Adenylyl sulfate => 3'-Phosphoadenylyl sulfate. Reaction R00509. No gene is listed for this step.
Step 3: 3'-Phosphoadenylyl sulfate => Sulfite. Thioredoxin + 3'-Phosphoadenylyl sulfate <=> Thioredoxin disulfide + Sulfite + Adenosine 3',5'-bisphosphate (R02021, EC 1.8.4.8). Catalysed by phosphoadenosine phosphosulfate reductase: FQV39_07740.
Step 4: Sulfite => Hydrogen sulfide. Hydrogen sulfide + 3 NADP+ + 3 H2O <=> Sulfite + 3 NADPH + 3 H+ (R00858, EC 1.8.1.2). Catalysed by sulfite reductase (NADPH) flavoprotein alpha-component: FQV39_24780; sulfite reductase (NADPH) hemoprotein beta-component: FQV39_02535.

Further reactions:
  Hydrogen sulfide => L-Cysteine. O-Acetyl-L-serine + Hydrogen sulfide <=> L-Cysteine + Acetate (R00897, EC 2.5.1.47). Catalysed by cysteine synthase: FQV39_08905, FQV39_11650, cysK (FQV39_19175).

Modules complete in this genome:
  Cysteine biosynthesis, serine => cysteine (M00021)
